One subsystem of Lactobacillus malefermentans DSM 5705 = KCTC 3548 (Tjmoutinho/Lactobacillus), a genome-scale metabolic model of Secundilactobacillus malefermentans DSM 5705 = KCTC 3548: 3 reactions and 1 gene.
The model file names no subsystems; reactions are grouped by the subsystem or pathway that their identifiers have in BiGG, VMH, KEGG or MetaCyc, so a group may be only a fragment of its pathway.

- H2O + NAD + Geranial <-> NADH + 2 H+ + Geranic acid in the cytosol. rxn07875 (EC 1.2.1.-, 1.2.1.86), encoded by 1122149_._3_._peg_._943.
- H2O + NAD + (R)-(+)-Citronellal <-> NADH + 2 H+ + Citronellate in the cytosol. rxn07876 (EC 1.2.1.-), encoded by 1122149_._3_._peg_._943.
- H2O + NAD + (S)-(-)-Citronellal <-> NADH + 2 H+ + Citronellate in the cytosol. rxn07885 (EC 1.2.1.-), encoded by 1122149_._3_._peg_._943.

Subsystem: Geraniol degradation